Glycine, serine, alanine, and threonine metabolism in Clostridium sporogenes ATCC 15579
Subsystem of AGORA 1.03 Clostridium sporogenes ATCC 15579, a genome-scale metabolic model of Clostridium sporogenes ATCC 15579. It holds 21 reactions and 26 genes.

1. aspartate kinase, irreversible
   L-aspartate(1-) + ATP → 4-Phospho-L-aspartate + ADP  (cytosol)
   Genes: 6666666.58973.peg.2520 or 6666666.58973.peg.3208 or 6666666.58973.peg.240

2. aspartate-semialdehyde dehydrogenase, EC 1.2.1.11
   L-Aspartate 4-semialdehyde + NADP+ + phosphate ⇌ 4-Phospho-L-aspartate + H+ + NADPH  (cytosol)
   Genes: 6666666.58973.peg.424

3. homoserine dehydrogenase (NADH)
   L-homoserine + NAD+ ⇌ L-Aspartate 4-semialdehyde + H+ + NADH  (cytosol)
   Genes: 6666666.58973.peg.3037 or 6666666.58973.peg.3207

4. homoserine dehydrogenase (NADPH), EC 1.1.1.3
   L-homoserine + NADP+ ⇌ L-Aspartate 4-semialdehyde + H+ + NADPH  (cytosol)
   Genes: 6666666.58973.peg.3037 or 6666666.58973.peg.3207

5. homoserine kinase, EC 2.7.1.39
   ATP + L-homoserine → ADP + H+ + O-phosphonato-L-homoserine(2-)  (cytosol)
   Genes: 6666666.58973.peg.3209 or 6666666.58973.peg.796

6. Threonine Synthase, EC 4.2.3.1
   H2O + O-phosphonato-L-homoserine(2-) → phosphate + L-threonine  (cytosol)
   Genes: 6666666.58973.peg.3210

7. Threonine aldolase
   L-threonine → acetaldehyde + Glycine  (cytosol)
   Genes: 6666666.58973.peg.2635

8. glycine-cleavage complex, EC 1.4.4.2
   Glycine + H+ + Lipoylprotein → S-Aminomethyldihydrolipoylprotein + CO2  (cytosol)
   Genes: 6666666.58973.peg.1336 or 6666666.58973.peg.1337

9. glycine cleavage complex, EC 2.1.2.10
   S-Aminomethyldihydrolipoylprotein + 5,6,7,8-Tetrahydrofolate → Dihydrolipolprotein + 5,10-Methylenetetrahydrofolate + Ammonium  (cytosol)
   Genes: 6666666.58973.peg.1335 and 6666666.58973.peg.1334

10. glycine-cleavage complex, EC 1.8.1.4
   Dihydrolipolprotein + NAD+ → H+ + Lipoylprotein + NADH  (cytosol)
   Genes: 6666666.58973.peg.1338 or (6666666.58973.peg.1335 and 6666666.58973.peg.1336 and 6666666.58973.peg.1337) or (6666666.58973.peg.1335)

11. L-threonine dehydrogenase, EC 1.1.1.103
   NAD+ + L-threonine → L-2-amino-3-oxobutanoic acid + H+ + NADH  (cytosol)
   Genes: 6666666.58973.peg.2754

12. L-2-amino-3-oxobutanoate decarboxylation (spontaneous), EC 1.1.1.381
   L-2-amino-3-oxobutanoic acid + H+ → ammonioacetone + CO2  (cytosol)

13. aminopropanol dehydrogenase
   ammonioacetone + H+ + NADH → 1-Aminopropan-2-ol + NAD+  (cytosol)

14. L-Threonine Deaminase, EC 4.3.1.19
   L-threonine → 2-Oxobutanoate + Ammonium  (cytosol)
   Genes: 6666666.58973.peg.47

15. 3-Phospho-D-glycerateNAD+ 2-oxidoreductase
   3-Phospho-D-glycerate + NAD+ ⇌ 3-phosphonatooxypyruvate(3-) + H+ + NADH  (cytosol)
   Genes: 6666666.58973.peg.3786 or 6666666.58973.peg.934

16. Phosphoserine Transaminase, EC 2.6.1.52
   3-phosphonatooxypyruvate(3-) + L-glutamate(1-) → 2-Oxoglutarate + O-Phospho-L-serine  (cytosol)

17. Phosphoserine Phosphatase (L-Serine), EC 3.1.3.3
   H2O + O-Phospho-L-serine → phosphate + L-serine  (cytosol)
   Genes: 6666666.58973.peg.1742 or 6666666.58973.peg.2186

18. glycine hydroxymethyltransferase
   L-serine + 5,6,7,8-Tetrahydrofolate → Glycine + H2O + 5,10-Methylenetetrahydrofolate  (cytosol)
   Genes: 6666666.58973.peg.2335

19. serine-pyruvate aminotransferase, EC 2.6.1.51
   pyruvate + L-serine ⇌ L-alanine + 3-hydroxypyruvate  (cytosol)
   Genes: 6666666.58973.peg.3787 or 6666666.58973.peg.2880

20. Hydroxypyruvate reductase (L-serine)
   H+ + 3-hydroxypyruvate + NADH + Ammonium → H2O + NAD+ + L-serine  (cytosol)

21. sarcosine oxidase, EC 1.5.3.1
   H2O + O2 + Sarcosine → formaldehyde + Glycine + Hydrogen peroxide  (cytosol)
   Genes: 6666666.58973.peg.263 or 6666666.58973.peg.1732

Genes: 6666666.58973.peg.424, 6666666.58973.peg.2520, 6666666.58973.peg.3208, 6666666.58973.peg.240, 6666666.58973.peg.1336, 6666666.58973.peg.1337, 6666666.58973.peg.1335, 6666666.58973.peg.1334, 6666666.58973.peg.1338, 6666666.58973.peg.2335, 6666666.58973.peg.3037, 6666666.58973.peg.3207, 6666666.58973.peg.3209, 6666666.58973.peg.796, 6666666.58973.peg.3786, 6666666.58973.peg.934, 6666666.58973.peg.1742, 6666666.58973.peg.2186, 6666666.58973.peg.263, 6666666.58973.peg.1732, 6666666.58973.peg.3787, 6666666.58973.peg.2880, 6666666.58973.peg.2635, 6666666.58973.peg.2754, 6666666.58973.peg.47, 6666666.58973.peg.3210